Histidine metabolism in Clostridium spiroforme DSM 1552
Subsystem of AGORA 1.03 Clostridium spiroforme DSM 1552, a genome-scale metabolic model of Clostridium spiroforme DSM 1552. It holds 12 reactions and 12 genes.

- ATP + 5-Phospho-alpha-D-ribose 1-diphosphate -> Diphosphate + 1-(5-Phosphoribosyl)-ATP in the cytosol. ATP phosphoribosyltransferase (EC 2.4.2.17), encoded by 428126.7.peg.164 and 428126.7.peg.165.
- H2O + 1-(5-Phosphoribosyl)-ATP -> H+ + Diphosphate + 1-(5-Phosphoribosyl)-AMP in the cytosol. phosphoribosyl-ATP pyrophosphatase (EC 3.6.1.31), encoded by 428126.7.peg.158.
- H2O + 1-(5-Phosphoribosyl)-AMP -> 1-(5-Phosphoribosyl)-5-[(5-phosphoribosylamino)methylideneamino]imidazole-4-carboxamide in the cytosol. phosphoribosyl-AMP cyclohydrolase (EC 3.5.4.19), encoded by 428126.7.peg.158.
- 1-(5-Phosphoribosyl)-5-[(5-phosphoribosylamino)methylideneamino]imidazole-4-carboxamide <-> 5-[(5-phospho-1-deoxyribulos-1-ylamino)methylideneamino]-1-(5-phosphoribosyl)imidazole-4-carboxamide in the cytosol. 1-(5-phosphoribosyl)-5-[(5-phosphoribosylamino)methylideneamino)imidazole-4-carboxamide isomerase (EC 5.3.1.16), encoded by 428126.7.peg.160.
- L-glutamine + 5-[(5-phospho-1-deoxyribulos-1-ylamino)methylideneamino]-1-(5-phosphoribosyl)imidazole-4-carboxamide -> 5-Amino-1-(5-Phospho-D-ribosyl)imidazole-4-carboxamide + D-erythro-1-(Imidazol-4-yl)glycerol 3-phosphate + L-glutamate(1-) + H+ in the cytosol. Imidazole-glycerol-3-phosphate synthase (EC 2.4.2.-, 4.1.3.-, 4.3.2.), encoded by 428126.7.peg.161 or 428126.7.peg.1896.
- D-erythro-1-(Imidazol-4-yl)glycerol 3-phosphate -> H2O + 3-(Imidazol-4-yl)-2-oxopropyl phosphate in the cytosol. imidazoleglycerol-phosphate dehydratase (EC 4.2.1.19), encoded by 428126.7.peg.162.
- 2-Oxoglutarate + L-Histidinol phosphate <-> L-glutamate(1-) + 3-(Imidazol-4-yl)-2-oxopropyl phosphate in the cytosol. Histidinol-phosphate aminotransferase (EC 2.6.1.9), encoded by 428126.7.peg.444.
- H2O + L-Histidinol phosphate -> L-Histidinol + phosphate in the cytosol. histidinol-phosphatase (EC 3.1.3.15), encoded by 428126.7.peg.157 or 428126.7.peg.1918.
- H2O + L-Histidinol + 2 NAD+ -> 3 H+ + L-histidine + 2 NADH in the cytosol. histidinol dehydrogenase (EC 1.1.1.23), encoded by 428126.7.peg.163.
- L-Histidinol + NAD+ <-> H+ + L-Histidinal + NADH in the cytosol. L-histidinol:NAD+ oxidoreductase, encoded by 428126.7.peg.163.
- H2O + L-Histidinal + NAD+ -> 2 H+ + L-histidine + NADH in the cytosol. L-histidinal:NAD+ oxidoreductase, encoded by 428126.7.peg.163.
- H2O + imidazole-4-acetaldehyde + NAD+ -> 2 H+ + imidazol-4-ylacetate + NADH in the cytosol. Imidazole Acetaldeyde Dehydrogenase (EC 1.2.1.3), encoded by 428126.7.peg.783.

Genes: 428126.7.peg.164, 428126.7.peg.165, 428126.7.peg.163, 428126.7.peg.157, 428126.7.peg.1918, 428126.7.peg.444, 428126.7.peg.161, 428126.7.peg.1896, 428126.7.peg.162, 428126.7.peg.783, 428126.7.peg.158, 428126.7.peg.160